Ubiquinone and other terpenoid-quinone biosynthesis in Aspergillus fumigatus
Subsystem of Aspergillus_fumigatus_gca_002234985.ASM223498v1-M--57.33766600515279 (zoey-rw/soil_microbe_GEMs), a genome-scale metabolic model of Aspergillus fumigatus. It holds 5 reactions and 5 genes.
The model file names no subsystems; reactions are grouped by the subsystem or pathway that their identifiers have in BiGG, VMH, KEGG or MetaCyc, so a group may be only a fragment of its pathway.

1. S-adenosyl-L-methionine:3-hexaprenyl-4.5-dihydroxylate O-methyltransferase (2.1.1.114)
   3-hexaprenyl-4,5-dihydroxybenzoate + S-adenosyl-L-methionine zwitterion → 3-hexaprenyl-4-hydroxy-5-methoxybenzoate + S-adenosyl-L-homocysteine zwitterion + H+  (mitochondrion)
   Genes: OXN09307

2. carboxy lyase (4.1.1.-)
   3-hexaprenyl-4-hydroxy-5-methoxybenzoate → 2-hexaprenyl-6-methoxyphenol + CO2  (mitochondrion)

3. (2.1.1.201)
   2-Hexaprenyl-6-methoxy-1,4-benzoquinone + S-adenosyl-L-methionine zwitterion → 2-hexaprenyl-6-methoxy-3-methyl-1,4-benzoquinone + S-adenosyl-L-homocysteine zwitterion + 2 H+  (mitochondrion)
   Genes: OXN04576

4. S-adenosyl-L-methionine:2-hexaprenyl-3-methyl-5-hydroxy-6-methoxy-1.4-benzoquinone 3-O-methyltransferase (2.1.1.64)
   2-hexaprenyl-5-hydroxy-6-methoxy-3-methyl-1,4-benzoquinone + S-adenosyl-L-methionine zwitterion → S-adenosyl-L-homocysteine zwitterion + 2 H+ + ubiquinone-6  (mitochondrion)
   Genes: OXN09307

5. L-tyrosine:2-oxoglutarate aminotransferase (2.6.1.1|2.6.1.5|2.6.1.9|2.6.1.57)
   3-(4-hydroxyphenyl)pyruvate + L-glutamate ⇌ 2-oxoglutarate + L-tyrosine zwitterion  (cytosol)
   Genes: OXN04797 or OXN09293 or OXN06692